Parabacteroides distasonis ATCC 8503 (medlocklab/iterative_pfba): Galactose metabolism
Organism: Parabacteroides distasonis ATCC 8503
12 reactions and 16 genes.
The model file names no subsystems; reactions are grouped by the subsystem or pathway that their identifiers have in BiGG, VMH, KEGG or MetaCyc, so a group may be only a fragment of its pathway.

1. Stachyose fructohydrolase, EC 3.2.1.26
   H2O + Stachyose <-> D-Fructose + Manninotriose  (cytosol)
   Genes: 435591_._13_._peg_._2844 or 435591_._13_._peg_._3091

2. rxn03838, EC 3.2.1.22
   H2O + Manninotriose -> Galactose + Melibiose  (cytosol)
   Genes: 435591_._13_._peg_._436 or 435591_._13_._peg_._84

3. melibiose galactohydrolase, EC 3.2.1.22
   H2O + Melibiose <-> D-Glucose + Galactose  (cytosol)
   Genes: 435591_._13_._peg_._436 or 435591_._13_._peg_._84

4. ATP:D-galactose 1-phosphotransferase, EC 2.7.1.6
   ATP + Galactose <-> ADP + H+ + D-Galactose 1-phosphate  (cytosol)
   Genes: 435591_._13_._peg_._1656

5. UDPglucose 4-epimerase, EC 5.1.3.2
   UDP-glucose <-> UDP-galactose  (cytosol)
   Genes: 435591_._13_._peg_._24 or 435591_._13_._peg_._3797 or 435591_._13_._peg_._495

6. Galactitol-1-phosphate:NAD oxidoreductase, EC 1.1.1.-, 1.1.1.251
   NAD + Galactitol 1-phosphate <-> NADH + H+ + D-Tagatose 6-phosphate  (cytosol)
   Genes: 435591_._13_._peg_._1333 or 435591_._13_._peg_._1333

7. ATP:D-tagatose-6-phosphate 1-phosphotransferase, EC 2.7.1.11, 2.7.1.144, 2.7.1.56
   ATP + D-Tagatose 6-phosphate <-> ADP + H+ + D-Tagatose 1,6-biphosphate  (cytosol)
   Genes: 435591_._13_._peg_._2799 or 435591_._13_._peg_._3697 or 435591_._13_._peg_._1656

8. a-galactosidase (stachyose), EC 3.2.1.22
   H2O + Stachyose -> Galactose + Melitose  (cytosol)
   Genes: 435591_._13_._peg_._436 or 435591_._13_._peg_._84

9. Raffinose galactohydrolase, EC 3.2.1.22
   H2O + Melitose -> Sucrose + Galactose  (cytosol)
   Genes: 435591_._13_._peg_._436 or 435591_._13_._peg_._84

10. sucrose glucohydrolase, EC 3.2.1.10, 3.2.1.20, 3.2.1.48
   H2O + Sucrose -> D-Glucose + D-Fructose  (cytosol)
   Genes: 435591_._13_._peg_._910 or 435591_._13_._peg_._1615 or 435591_._13_._peg_._234 or 435591_._13_._peg_._2711

11. Raffinose fructohydrolase, EC 3.2.1.26
   H2O + Melitose -> D-Fructose + Melibiose  (cytosol)
   Genes: 435591_._13_._peg_._2844 or 435591_._13_._peg_._3091

12. 2-dehydro-3-deoxy-D-galactonate-6-phosphate D-glyceraldehyde-3-phosphate-lyase (pyruvate-forming), EC 4.1.2.21, 4.1.2.55
   2-Dehydro-3-deoxy-D-galactonate 6-phosphate <-> Pyruvate + Glyceraldehyde3-phosphate  (cytosol)
   Genes: 435591_._13_._peg_._5